One subsystem of Leifsonia xyli subsp. xyli str. CTCB07 SEED model (ModelSEED/ProjectNotebooks), a genome-scale metabolic model of Leifsonia xyli subsp. xyli str. CTCB07: 5 reactions and 6 genes.

1. D-Glyceraldehyde-3-phosphate:NAD+ oxidoreductase(phosphorylating), EC 1.2.1.12
   NAD + Phosphate + Glyceraldehyde3-phosphate <-> NADH + 1,3-Bisphospho-D-glycerate  (cytosol)
   Genes: peg.544

2. ATP:3-phospho-D-glycerate 1-phosphotransferase, EC 2.7.2.3
   ATP + H+ + 3-Phosphoglycerate <-> ADP + 1,3-Bisphospho-D-glycerate  (cytosol)
   Genes: peg.545

3. 2-Phospho-D-glycerate 2,3-phosphomutase, EC 5.4.2.1
   2-Phospho-D-glycerate <-> 3-Phosphoglycerate  (cytosol)
   Genes: peg.1020 or peg.603

4. 2-Phospho-D-glycerate hydro-lyase, EC 4.2.1.11
   2-Phospho-D-glycerate <-> H2O + Phosphoenolpyruvate  (cytosol)
   Genes: peg.922

5. D-Fructose-1,6-bisphosphate 1-phosphohydrolase, EC 3.1.3.11
   H2O + D-fructose-1,6-bisphosphate -> Phosphate + H+ + D-fructose-6-phosphate  (cytosol)
   Genes: peg.1098

Genes: peg.544, peg.1020, peg.603, peg.922, peg.545, peg.1098

Subsystem: Glycolysis and Gluconeogenesis